One subsystem of iCN1361 (SBRCNottingham/CnecatorGSM), a genome-scale metabolic model of Cupriavidus necator H16: 4 reactions and 7 genes.
The model file names no subsystems; reactions are grouped by the subsystem or pathway that their identifiers have in BiGG, VMH, KEGG or MetaCyc, so a group may be only a fragment of its pathway.

1. RXN-14772, EC 4.2.1.119
   2-trans,6-cis-tridecadienoyl-CoA + H2O -> (3R)-hydroxy, 6-cis-tridecenoyl-CoA  (cytosol)
   Genes: h16_A1526

2. RXN-14773
   (3R)-hydroxy, 6-cis-tridecenoyl-CoA + NAD+ -> 6-cis, 3-oxo-tridecenoyl-CoA + NADH + H+  (cytosol)
   Genes: h16_A0602

3. RXN-14774, EC 2.3.1.16
   coenzyme A + 6-cis, 3-oxo-tridecenoyl-CoA -> acetyl-CoA + 4-cis-undecenoyl-CoA  (cytosol)
   Genes: pcaF or h16_B0378 or h16_B0390 or paaJ or h16_A1290

4. RXN-14778, EC 4.2.1.119
   (3E)-undec-2-enoyl-CoA + H2O -> (3R)-hydroxy-undecanoyl-CoA  (cytosol)
   Genes: h16_A1526

Genes: h16_A1526, h16_A0602, pcaF, h16_B0378, h16_B0390, paaJ, h16_A1290

Subsystem: 10-cis-heptadecenoyl-CoA degradation (yeast)